formate assimilation into 5,10-methylenetetrahydrofolate in Bifidobacterium adolescentis ATCC 15703
Subsystem of Generated by homology with MetaCyc database (JunGeng/Microbiota-D3), a genome-scale metabolic model of Bifidobacterium adolescentis ATCC 15703. It holds 3 reactions and 2 genes.

1. formate--tetrahydrofolate ligase;formate:tetrahydrofolate ligase;formyltetrahydrofolate synthetase;formate:tetrahydropteroylpolyglutamate ligase;formate-tetrahydrofolate ligase (FORMATETHFLIG-RXN), EC 6.3.4.3
   ATP + formate + H4PteGlun <=> ADP + FORMYL-THF-GLU-N + phosphate  (system)
   Genes: BAD_RS00890 [WP_041777219.1]

2. methenyl tetrahydrofolate cyclohydrolase;methenyltetrahydrofolate cyclohydrolase;5,10-methenyltetrahydrofolate 5-hydrolase (decyclizing);5,10-methenyl-tetrahydropteroyl-[gamma-Glu] 5-hydrolase (decyclizing) (METHENYLTHFCYCLOHYDRO-RXN), EC 3.5.4.9
   5-10-METHENYL-THF-GLU-N + H2O <=> FORMYL-THF-GLU-N + H+  (system)
   Genes: BAD_RS03580 [WP_011743094.1]

3. NADP-dependent methylene tetrahydrofolate dehydrogenase;NADP+-dependent methylenetetrahydrofolate dehydrogenase;NADP-dependent methylenetetrahydrofolate dehydrogenase;5,10-methylenetetrahydrofolate:NADP+ oxidoreductase (METHYLENETHFDEHYDROG-NADP-RXN), EC 1.5.1.5
   (-)CH2H4folate + NADP+ <=> 5-10-METHENYL-THF-GLU-N + NADPH  (system)
   Genes: BAD_RS03580 [WP_011743094.1]